AGORA2 Escherichia coli O10K5LH4 str ATCC 23506: Ascorbate and aldarate metabolism
Organism: Escherichia coli O10K5LH4 str ATCC 23506
7 reactions and 11 genes.

1. 2-Dehydro-3-deoxy-L-arabinonate hydro-lyase, EC 4.2.1.43
   2-Dehydro-3-deoxy-L-pentonate -> 2,5-Dioxopentanoate + H2O  (cytosol)
   Genes: WP_000048190.1 or ECK5_RS18125

2. L-ascorbate 6-phosphate lactonase, EC 3.1.1.-
   L-ascorbate-6-phosphate + H2O -> 3-keto-L-gulonate-6-phosphate + H+  (cytosol)
   Genes: ECK5_RS13120

3. galactarate dehydratase, EC 4.2.1.42
   D-Galactarate -> 5-Dehydro-4-deoxy-D-glucarate + H2O  (cytosol)
   Genes: ECK5_RS20130 or (ECK5_RS17890 or WP_001702364.1 or ECK5_RS18065 or WP_001226601.1)

4. 5-dehydro-4-deoxyglucarate aldolase, EC 4.1.2.20
   5-Dehydro-4-deoxy-D-glucarate -> 2-Hydroxy-3-oxopropanoate + Pyruvate  (cytosol)
   Genes: ECK5_RS20120

5. 2-dehydro-3-deoxyglucarate aldolase (EC 4.1.2.20)
   2-Hydroxy-3-oxopropanoate + Pyruvate <-> 2-Dehydro-3-deoxy-D-glucarate  (cytosol)
   Genes: ECK5_RS20120

6. glucarate dehydratase, EC 4.2.1.40
   D-glucarate(2-) -> 5-Dehydro-4-deoxy-D-glucarate + H2O  (cytosol)
   Genes: WP_000098253.1 or ECK5_RS06540

7. D-glucarate hydro-lyase, EC 4.2.1.40
   D-glucarate(2-) -> 2-Dehydro-3-deoxy-D-glucarate + H2O  (cytosol)
   Genes: ECK5_RS06540 or WP_000098253.1

Genes: WP_000048190.1, ECK5_RS18125, ECK5_RS20120, ECK5_RS13120, ECK5_RS20130, ECK5_RS17890, WP_001702364.1, ECK5_RS18065, WP_001226601.1, WP_000098253.1, ECK5_RS06540